Starch and sucrose metabolism - Flavobacterium sp. CFS9
KEGG pathway flq00500
Organism: Flavobacterium sp. CFS9 (Prokaryotes > Bacteria > Bacteroidota > Flavobacterium)
Projected from a reference pathway through KEGG orthologs, so not all of it need apply to this organism.
Only part of this genome's gene assignments is listed here.
Class: Metabolism > Carbohydrate metabolism

Reactions
ADP-glucose => Amylose. ADP-glucose + Amylose <=> ADP + Amylose (R02421, EC 2.4.1.21). Catalysed by starch synthase: CFS9_14340.
D-Glucose 1-phosphate <=> D-Glucose 6-phosphate (R08639, EC 5.4.2.2). Catalysed by phosphoglucomutase: CFS9_07460.
D-Glucose 1-phosphate => CDP-glucose. CTP + D-Glucose 1-phosphate <=> Diphosphate + CDP-glucose (R00956, EC 2.7.7.33). Catalysed by glucose-1-phosphate cytidylyltransferase: rfbF (CFS9_09430).
alpha,alpha-Trehalose => D-Glucose. alpha,alpha-Trehalose + H2O <=> 2 D-Glucose (R00010, EC 3.2.1.28). Catalysed by alpha,alpha-trehalase: CFS9_18100.
D-Glucose 6-phosphate <=> D-Fructose 6-phosphate (R00771, EC 5.3.1.9). Catalysed by glucose-6-phosphate isomerase: pgi (CFS9_13580).
Cellobiose => D-Glucose. Cellobiose + H2O <=> 2 D-Glucose (R00306, EC 3.2.1.21). Catalysed by beta-glucosidase: bglX_1 (CFS9_21200), bglX_2 (CFS9_32490), CFS9_33710.
Cellodextrin => Cellobiose + D-Glucose. Cellodextrin + (n-2) H2O <=> (n-2) D-Glucose + Cellobiose (R02887, EC 3.2.1.21). Catalysed by beta-glucosidase: bglX_1, bglX_2, CFS9_33710.
beta-D-Glucoside => D-Glucose. beta-D-Glucoside + H2O <=> D-Glucose + ROH (R03527, EC 3.2.1.21). Catalysed by beta-glucosidase: bglX_1, bglX_2, CFS9_33710.

Modules complete in this genome
Glycogen biosynthesis, glucose-1P => glycogen/starch (M00854)
